One subsystem of AGORA2 Cutibacterium acnes HL050PA3, a genome-scale metabolic model of Cutibacterium acnes HL050PA3, version 2.01: 22 reactions and 29 genes.

1. arabinose isomerase, EC 5.3.1.3
   D-Arabinose <=> D-ribulose  (cytosol)

2. D-Ribulokinase, EC 2.7.1.47
   ATP + D-ribulose => ADP + proton + D-ribulose 5-phosphate(2-)  (cytosol)

3. Ribulose 5-Phosphate 3-Epimerase, EC 5.1.3.1
   D-ribulose 5-phosphate(2-) <=> D-xylulose 5-phosphate(2-)  (cytosol)
   Genes: HMPREF9600_RS01975 or WP_002516775.1
   KEGG R01529; MetaNetX MNXR104083

4. D-xylulose-5-phosphate:thiamin diphosphate glycolaldehydetransferase
   proton + Thiamine diphosphate + D-xylulose 5-phosphate(2-) <=> alpha,beta-Dihydroxyethyl-ThDP + Glyceraldehyde 3-phosphate  (cytosol)
   Genes: WP_002518991.1

5. 2-Deoxy-D-ribose-5-phosphate acetaldehyde-lyase, EC 4.1.2.4
   2-deoxy-D-ribose 5-phosphate(2-) <=> Acetaldehyde + Glyceraldehyde 3-phosphate  (cytosol)
   Genes: HMPREF9600_RS01880 or HMPREF9600_RS06925
   MetaNetX MNXR50871

6. 2-dehydro-3-deoxy-D-gluconate-6-phosphate, EC 4.1.2.14
   2-Dehydro-3-deoxy-D-gluconate 6-phosphate <=> Glyceraldehyde 3-phosphate + Pyruvate  (cytosol)
   Genes: 765102.3.464_1.peg or 765102.3.979_1.peg
   MetaNetX MNXR55318

7. Transaldolase, EC 2.2.1.2
   Glyceraldehyde 3-phosphate + Sedoheptulose 7-phosphate <=> D-Erythrose 4-phosphate + D-Fructose 6-phosphate  (cytosol)
   Genes: 765102.3.546_41.peg
   KEGG R01827; MetaNetX MNXR104715

8. Sedoheptulose 1,7-bisphosphate D-glyceraldehyde-3-phosphate-lyase, EC 4.1.2.13
   Sedoheptulose 1,7-bisphosphate <=> Dihydroxyacetone phosphate + D-Erythrose 4-phosphate  (cytosol)
   Genes: HMPREF9600_RS07085 or HMPREF9600_RS07025
   MetaNetX MNXR2186

9. Transketolase, EC 2.2.1.1
   D-Erythrose 4-phosphate + D-xylulose 5-phosphate(2-) <=> D-Fructose 6-phosphate + Glyceraldehyde 3-phosphate  (cytosol)
   Genes: 765102.3.54_42.peg
   KEGG R01830; MetaNetX MNXR104869

10. Transketolase, EC 2.2.1.1
   alpha-D-Ribose 5-phosphate + D-xylulose 5-phosphate(2-) <=> Glyceraldehyde 3-phosphate + Sedoheptulose 7-phosphate  (cytosol)
   Genes: 765102.3.54_42.peg
   MetaNetX MNXR104868

11. ATPSedoheptulose 7-phosphate 1-phosphotransferase, EC 2.7.1.11
   ATP + Sedoheptulose 7-phosphate => ADP + proton + Sedoheptulose 1,7-bisphosphate  (cytosol)
   Genes: WP_032500014.1 or HMPREF9600_RS10275 or WP_002519750.1
   MetaNetX MNXR4174

12. Ribose-5-Phosphate Isomerase, EC 5.3.1.6
   alpha-D-Ribose 5-phosphate <=> D-ribulose 5-phosphate(2-)  (cytosol)
   Genes: 765102.3.1048_40.peg
   MetaNetX MNXR104084

13. Deoxyribokinase, EC 2.7.1.15
   ATP + 2-deoxy-D-ribose => 2-deoxy-D-ribose 5-phosphate(2-) + ADP + proton  (cytosol)
   Genes: WP_002515739.1 or HMPREF9600_RS01895 or WP_002524936.1 or HMPREF9600_RS10640
   Rhea 30874; KEGG R02750; MetaNetX MNXR97781

14. beta-D-Glucose-6-phosphateNADP+ 1-oxoreductase, EC 1.1.1.49
   beta-D-glucose 6-phosphate + Nicotinamide adenine dinucleotide phosphate <=> 6-phospho-D-glucono-1,5-lactone + proton + Nicotinamide adenine dinucleotide phosphate - reduced  (cytosol)
   Genes: 765102.3.1077_46.peg
   MetaNetX MNXR2456

15. 6-Phosphogluconolactonase, EC 3.1.1.31
   6-phospho-D-glucono-1,5-lactone + Water => 6-Phospho-D-gluconate + proton  (cytosol)
   Genes: 765102.3.1075_31.peg
   Rhea 12559; KEGG R02035; MetaNetX MNXR102539

16. Phosphogluconate Dehydrogenase, EC 1.1.1.351, 1.1.1.44
   6-Phospho-D-gluconate + Nicotinamide adenine dinucleotide phosphate => Carbon dioxide + Nicotinamide adenine dinucleotide phosphate - reduced + D-ribulose 5-phosphate(2-)  (cytosol)
   Genes: 765102.3.1042_18.peg
   Rhea 10119; KEGG R01528; MetaNetX MNXR100389

17. glucose 6-phosphate dehydrogenase
   D-Glucose 6-phosphate + Nicotinamide adenine dinucleotide phosphate => 6-phospho-D-glucono-1,5-lactone + proton + Nicotinamide adenine dinucleotide phosphate - reduced  (cytosol)
   Genes: 765102.3.1077_46.peg

18. ATP:Sedoheptulose 1-Phosphotransferase, EC 2.7.1.3
   Sedoheptulose + ATP <=> Sedoheptulose 1-phosphate + ADP + proton  (cytosol)
   Genes: HMPREF9600_RS00350
   KEGG R03819

19. Ribokinase, EC 2.7.1.15
   ATP + D-ribose => ADP + proton + alpha-D-Ribose 5-phosphate  (cytosol)
   Genes: WP_002515739.1 or HMPREF9600_RS01895 or WP_002524936.1 or HMPREF9600_RS10640
   MetaNetX MNXR103431

20. Phosphoribosylpyrophosphate Synthetase, EC 2.7.6.1
   ATP + alpha-D-Ribose 5-phosphate <=> AMP + proton + 5-Phospho-alpha-D-ribose 1-diphosphate  (cytosol)
   Genes: HMPREF9600_RS08190 or WP_002513271.1
   MetaNetX MNXR103215

21. L-ribulokinase (L-ribulose), EC 2.7.1.16
   ATP + L-Ribulose => ADP + proton + L-Ribulose 5-phosphate  (cytosol)
   Genes: WP_002519768.1 or HMPREF9600_RS10880 or HMPREF9600_RS10890
   MetaNetX MNXR5448

22. Xylulokinase, EC 2.7.1.17
   ATP + D-xylulose => ADP + proton + D-xylulose 5-phosphate(2-)  (cytosol)
   Genes: WP_002524553.1
   KEGG R01639; MetaNetX MNXR105255

Subsystem: Pentose phosphate pathway